Reactions with no subsystem in an organism or community that the file does not name (part 25 of 226)
Subsystem of Universal-model-MNXref-all (YunliEricHsieh/IMIC), a genome-scale metabolic model of an organism or community that the file does not name. It holds 64337 reactions.

6361. MNXR106844_c
   N-acetylputrescine + H2O <-> putrescine + acetate  (cytosol)

6362. MNXR106968_c
   putrescine + carbamoyl phosphate <-> H(+) + N-carbamoylputrescine + phosphate  (cytosol)

6363. MNXR131589_c
   arsenate + N-carbamoylputrescine <-> putrescine + Carbamoyl arsenate  (cytosol)

6364. MNXR107244_c
   putrescine + (E)-caffeoyl-CoA <-> H(+) + N-caffeoylputrescine + CoA  (cytosol)

6365. MNXR112228_c
   L-alanine + 4-aminobutanal <-> putrescine + pyruvate  (cytosol)

6366. MNXR112523_c
   putrescine + H2O2 + 3-aminopropanal <-> spermidine + O2 + H2O  (cytosol)

6367. MNXR112469_c
   3 (E)-4-coumaroyl-CoA + spermidine <-> 3 H(+) + 3 CoA + tricoumaroyl spermidine  (cytosol)

6368. MNXR112470_c
   N1,N5,N10-Tricaffeoyl spermidine <-> tricoumaroyl spermidine  (cytosol)

6369. MNXR116812_c
   N1,N5,N10-Tricaffeoyl spermidine + 3 an oxidized flavin + 3 H2O <-> 3 a reduced flavin + 3 O2 + tricoumaroyl spermidine  (cytosol)

6370. MNXR114938_c
   (24S)-hydroxycholesterol + a reduced flavin + O2 <-> (24S)-7alpha-dihydroxycholesterol + an oxidized flavin + H2O  (cytosol)

6371. MNXR145866_c
   (24S)-hydroxycholesterol + [Reduced NADPH---hemoprotein reductase] + O2 <-> (24S)-7alpha-dihydroxycholesterol + [Oxidized NADPH---hemoprotein reductase] + H2O  (cytosol)

6372. MNXR185718_c
   (24S)-hydroxycholesterol + Reduced flavin + O2 <-> (24S)-7alpha-dihydroxycholesterol + Flavin + H2O  (cytosol)

6373. MNXR189211_c
   H(+) + NADH + (24S)-7alpha,24-dihydroxycholest-4-en-3-one <-> (24S)-7alpha-dihydroxycholesterol + NAD(+)  (cytosol)

6374. MNXR189766_c
   H(+) + (24S)-hydroxycholesterol + O2 + NADPH <-> (24S)-7alpha-dihydroxycholesterol + NADP(+) + H2O  (cytosol)

6375. MNXR106710_c
   nitrite + 2 NADP(+) + catechol + H2O <-> 2 H(+) + 2-nitrophenol + O2 + 2 NADPH  (cytosol)

6376. MNXR130400_c
   2-Nitrophenyl-alpha-L-arabinopyranoside + H2O <-> 2-nitrophenol + alpha-L-arabinose  (cytosol)

6377. MNXR130595_c
   H(+) + alpha-D-galactose + 2-nitrophenol <-> o-Nitrophenyl-alpha-D-galactoside + H2O  (cytosol)

6378. MNXR131224_c
   o-Nitrophenyl acetate + H2O <-> 2 H(+) + acetate + 2-nitrophenol  (cytosol)

6379. MNXR106471_c
   diphosphate + acetate <-> acetyl phosphate + phosphate  (cytosol)

6380. MNXR106669_c
   beta-D-fructose 6-phosphate + phosphate <-> D-erythrose 4-phosphate + acetyl phosphate + H2O  (cytosol)

6381. MNXR106812_c
   beta-D-fructose 6-phosphate + D-glyceraldehyde 3-phosphate <-> D-xylulose 5-phosphate + D-erythrose 4-phosphate  (cytosol)

6382. MNXR106991_c
   D-xylulose 5-phosphate + formaldehyde <-> dihydroxyacetone + D-glyceraldehyde 3-phosphate  (cytosol)

6383. MNXR106801_c
   Reduced acceptor + dihydroxyacetone <-> glycerol + Acceptor  (cytosol)

6384. MNXR101222_c
   hexadecanoate + glycerol <-> Mag hs 16 0 + H2O  (cytosol)

6385. MNXR101204_c
   hexadecanoate + Mag hs 16 0 <-> Diacylglycerol (homo sapiens, C16:0, C16:0) + H2O  (cytosol)

6386. MNXR102728_c
   1D-myo-inositol 1,4,5-trisphosphate + Diacylglycerol (homo sapiens, C16:0, C16:0) <-> Phosphatidylinositol 4,5-bisphosphate (homo sapiens, C16:0, C16:0) + H2O  (cytosol)

6387. MNXR102662_c
   Phosphatidylinositol 4,5-bisphosphate (homo sapiens, C16:0, C16:0) + phosphate <-> Pail345p hs 16 0 16 0 + H2O  (cytosol)

6388. MNXR102685_c
   Pail345p hs 16 0 16 0 + ADP <-> Pail34p hs 16 0 16 0 + ATP  (cytosol)

6389. MNXR102747_c
   1-Phosphatidyl-1D-myo-inositol 4-phosphate (homo sapiens, C16:0, C16:0) + ATP <-> Pail34p hs 16 0 16 0 + ADP  (cytosol)

6390. MNXR102766_c
   Phosphatidylinositol 4,5-bisphosphate (homo sapiens, C16:0, C16:0) + ATP <-> Pail345p hs 16 0 16 0 + ADP  (cytosol)

6391. MNXR102719_c
   1-Phosphatidyl-1D-myo-inositol 4-phosphate (homo sapiens, C16:0, C16:0) + phosphate <-> Phosphatidylinositol 4,5-bisphosphate (homo sapiens, C16:0, C16:0) + H2O  (cytosol)

6392. MNXR102767_c
   1-Phosphatidyl-1D-myo-inositol 4-phosphate (homo sapiens, C16:0, C16:0) + ATP <-> Phosphatidylinositol 4,5-bisphosphate (homo sapiens, C16:0, C16:0) + ADP  (cytosol)

6393. MNXR102791_c
   1D-myo-inositol 1,4-bisphosphate + Diacylglycerol (homo sapiens, C16:0, C16:0) <-> 1-Phosphatidyl-1D-myo-inositol 4-phosphate (homo sapiens, C16:0, C16:0) + H2O  (cytosol)

6394. MNXR96612_c
   CMP + Phosphatidylethanolamine (homo sapiens, C16:0, C16:0) <-> CDP-ethanolamine + Diacylglycerol (homo sapiens, C16:0, C16:0)  (cytosol)

6395. MNXR102492_c
   CMP + Phosphatidylethanolamine Hp specific <-> CDP-ethanolamine + 1,2-Diacylglycerol Hp specific  (cytosol)

6396. MNXR107582_c
   H(+) + CMP + L-serine-phosphoethanolamine <-> CDP-ethanolamine + L-serine  (cytosol)

6397. MNXR111041_c
   CMP + O-1-Alk-1-enyl-2-acyl-sn-glycero-3-phosphoethanolamine <-> CDP-ethanolamine + 1-O-(1Z)-alkenyl-2-acylglycerol  (cytosol)

6398. MNXR115867_c
   CMP + an L-1-phosphatidylethanolamine <-> CDP-ethanolamine + a 1,2-diacyl-sn-glycerol  (cytosol)

6399. MNXR121124_c
   CMP + an 2-acyl-O-1-alkyl-sn-glycero-3-phosphoethanolamine <-> CDP-ethanolamine + a 2-acyl-1-alkyl-sn-glycerol  (cytosol)

6400. MNXR131092_c
   2 H(+) + CMP + phosphoethanolamine <-> CDP-ethanolamine + H2O  (cytosol)

6401. MNXR136164_c
   CMP + Phosphatidylethanolamine (ecoli) <-> CDP-ethanolamine + 1,2-Diacyl-sn-glycerol  (cytosol)

6402. MNXR136421_c
   CMP + Phosphatidylethanolamine Hp specific <-> CDP-ethanolamine + 1-2-DiacylglycerolHpspecific  (cytosol)

6403. MNXR149543_c
   CMP + 1-O-alkyl-2-acyl-sn-glycero-3-phosphoethanolamine <-> CDP-ethanolamine + 1-O-alkyl-2-acyl-sn-glycerol  (cytosol)

6404. MNXR149544_c
   CMP + 1-Alkyl-2-acylglycerophosphoethanolamine <-> CDP-ethanolamine + 1-O-alkyl-2-acyl-sn-glycerol  (cytosol)

6405. MNXR152184_c
   2 UDP + 2 CDP + 3 CMP + 3 ADP + Lipopolysaccharide (Ecoli) <-> 2 CDP-ethanolamine + 2 UDP-alpha-D-glucose + 3 ADP-L-glycero-beta-D-manno-heptose + alpha-Kdo-(2->4)-alpha-Kdo-(2->6)-lipid A + 3 CMP-3-deoxy-D-manno-octulosonate  (cytosol)

6406. MNXR152185_c
   2 UDP + 2 CDP + 3 CMP + 3 ADP + Lipopolysaccharide (Ecoli) <-> 2 CDP-ethanolamine + 2 UDP-alpha-D-glucose + 3 CMP-3-deoxy-alpha-D-manno-octulosonic acid + 3 ADP-L-glycero-beta-D-manno-heptose + alpha-Kdo-(2->4)-alpha-Kdo-(2->6)-lipid A  (cytosol)

6407. MNXR153165_c
   CMP + phosphatidylethanolamine <-> CDP-ethanolamine + Diacylglycerol (homo sapiens)  (cytosol)

6408. MNXR153166_c
   CMP + phosphatidylethanolamine <-> CDP-ethanolamine + 1,2-Diacyl-sn-glycerol  (cytosol)

6409. MNXR153167_c
   CMP + phosphatidylethanolamine <-> CDP-ethanolamine + 1,2-Diacyl-sn-glycerol  (cytosol)

6410. MNXR153168_c
   CMP + phosphatidylethanolamine <-> CDP-ethanolamine + 1,2-Diacyl-sn-glycerol  (cytosol)

6411. MNXR155204_c
   Diacylglycerol(plasmodium,C16:0,C16:0) + CDP-ethanolamine <-> Phosphatidyl ethanolamine(plasmodium,C16:0,C16:0) + CMP  (cytosol)

6412. MNXR157994_c
   Diacylglycerol(plasmodium,C16:0,C16:0) + Mannosyl,phosphoethanolaminyl,trimannosyl-glucosaminyl-acylphosphatidyl inositol(plasmodium,C18:0,C18:1,C16:0) <-> Tetramannosyl-glucosaminyl-acylphosphatidyl inositol(plasmodium,C18:0,C18:1,C16:0) + Phosphatidyl ethanolamine(plasmodium,C16:0,C16:0)  (cytosol)

6413. MNXR157908_c
   4 Dolichylphosphate(11subunits)D-mannose + Glucosaminyl-acylphosphatidyl inositol(plasmodium,C18:0,C18:1,inositol-C16:0) <-> 4 Dolichol(11subunits)phosphate + Tetramannosyl-glucosaminyl-acylphosphatidyl inositol(plasmodium,C18:0,C18:1,C16:0)  (cytosol)

6414. MNXR157909_c
   4 Dolichylphosphate(12subunits)D-mannose + Glucosaminyl-acylphosphatidyl inositol(plasmodium,C18:0,C18:1,inositol-C16:0) <-> 4 Dolichol(12subunits)phosphate + Tetramannosyl-glucosaminyl-acylphosphatidyl inositol(plasmodium,C18:0,C18:1,C16:0)  (cytosol)

6415. MNXR155983_c
   Dolichylphosphate(12subunits)D-mannose + GDP <-> Dolichol(12subunits)phosphate + GDP-alpha-D-mannose  (cytosol)

6416. MNXR155987_c
   Dolichol(12subunits)diphosphate + H2O <-> Dolichol(12subunits)phosphate + phosphate  (cytosol)

6417. MNXR155989_c
   Dolichol(12subunits) + CTP <-> Dolichol(12subunits)phosphate + CDP  (cytosol)

6418. MNXR157759_c
   Dolichol(12subunits)phosphate + UDP-N-acetyl-alpha-D-glucosamine <-> N-Acetyl-D-glucosaminyl diphosphodolichol(12) + UMP  (cytosol)

6419. MNXR157762_c
   N,N-Diacetylchitobiosyl diphosphodolichol PP-Dol12(-a1)GlcNAc(4-b1)GlcNAc + UDP <-> N-Acetyl-D-glucosaminyl diphosphodolichol(12) + UDP-N-acetyl-alpha-D-glucosamine  (cytosol)

6420. MNXR137795_c
   UDP-N-acetyl-alpha-D-glucosamine + (R)-3-Hydroxydecanoyl-[acyl-carrier protein] <-> UDP-3-O-(3OH-C10:0)-N-acetylglucosamine + ACP  (cytosol)

6421. MNXR137796_c
   UDP-3-O-(3OH-C10:0)-D-glucosamine + acetate <-> UDP-3-O-(3OH-C10:0)-N-acetylglucosamine + H2O  (cytosol)

6422. MNXR134953_c
   fa6coa + ACP <-> CoA + 14-methyl-pentadecanoyl-ACP  (cytosol)

6423. MNXR134929_c
   NADP(+) + 14-methyl-pentadecanoyl-ACP <-> NADPH + 14-methyl-trans-pentadec-2-enoyl-ACP  (cytosol)

6424. MNXR134928_c
   14-methyl-trans-pentadec-2-enoyl-ACP + H2O <-> 14-methyl-3-hydroxy-pentadecanoyl-ACP  (cytosol)

6425. MNXR134927_c
   NADP(+) + 14-methyl-3-hydroxy-pentadecanoyl-ACP <-> NADPH + 14-methyl-3-oxo-pentadecanoyl-ACP  (cytosol)

6426. MNXR134947_c
   NADH + 14-methyl-trans-pentadec-2-enoyl-ACP <-> NAD(+) + 14-methyl-pentadecanoyl-ACP  (cytosol)

6427. MNXR103631_c
   H(+) + NADH + 3alpha-hydroxy-5alpha-pregnan-20-one + O2 <-> 5-alpha-THDOC + NAD(+) + H2O  (cytosol)

6428. MNXR112445_c
   H(+) + 5alpha-Dihydrodeoxycorticosterone + NADPH <-> NADP(+) + 5-alpha-THDOC  (cytosol)

6429. MNXR106738_c
   glutathione + NADP(+) + L-cysteine <-> S-Glutathionyl-L-cysteine + NADPH  (cytosol)

6430. MNXR115953_c
   a reduced unknown two electron carrier + sulfate + S-Glutathionyl-L-cysteine <-> glutathione + S-sulfo-L-cysteine + Acceptor + H2O  (cytosol)

6431. MNXR106830_c
   CoA-glutathione + glutathione <-> CoA + glutathione disulfide  (cytosol)

6432. MNXR107753_c
   Reduced insulin + glutathione disulfide <-> 2 glutathione + insulin (human)  (cytosol)

6433. MNXR107996_c
   lipid + glutathione disulfide + 2 H2O <-> a hydroperoxy polyunsaturated fatty acid + 2 glutathione  (cytosol)

6434. MNXR112885_c
   (9Z)-octadecenoate + a hydroperoxy polyunsaturated fatty acid <-> Alcohol + 9,10-epoxyoctadecanoate  (cytosol)

6435. MNXR106614_c
   Ester + H2O <-> Alcohol + Carboxylate  (cytosol)

6436. MNXR112886_c
   a hydroperoxy polyunsaturated fatty acid + 18-hydroxy-(9Z)-octadecenoate <-> 18-hydroxy-9,10-epoxy-octadecanoate + Alcohol  (cytosol)

6437. MNXR112887_c
   H(+) + 18-hydroxy-9,10-epoxy-octadecanoate + H2O <-> 9,10,18-trihydroxyoctadecanoic acid  (cytosol)

6438. MNXR112884_c
   2 H(+) + 9,10-dihydroxyoctadecanoate + O2 + NADPH <-> NADP(+) + 9,10,18-trihydroxyoctadecanoic acid + H2O  (cytosol)

6439. MNXR106751_c
   12 H(+) + propanoyl-CoA + 6 (S)-methylmalonyl-CoA + 6 NADPH <-> 6 CO2 + 6-deoxyerythronolide B + 6 NADP(+) + 7 CoA + H2O  (cytosol)

6440. MNXR134239_c
   propanoyl-CoA + 6 methylmalonyl-CoA <-> 6 CO2 + 6-deoxyerythronolide B + 7 CoA  (cytosol)

6441. MNXR134535_c
   6-deoxyerythronolide B + O2 <-> erythronolide B  (cytosol)

6442. MNXR149242_c
   H(+) + dTDP + 3-O-alpha-L-mycarosylerythronolide B <-> dTDP-beta-L-mycarose + erythronolide B  (cytosol)

6443. MNXR134576_c
   dTDP-4-oxo-3-methyl-2,6-dideoxy-beta-L-glucose <-> dTDP-beta-L-mycarose  (cytosol)

6444. MNXR149574_c
   H(+) + NADP(+) + dTDP-beta-L-mycarose <-> dTDP-4-dehydro-3-methyl-2,6-dideoxy-beta-L-glucose + NADPH  (cytosol)

6445. MNXR139655_c
   dTDP-4-dehydro-3-methyl-2,6-dideoxy-beta-L-glucose <-> dTDP-3-methyl-4-oxo-2,6-dideoxy-D-glucose  (cytosol)

6446. MNXR139654_c
   (S)-S-adenosyl-L-methionine + dTDP-4-oxo-2,6-dideoxy-D-allose <-> H(+) + S-adenosyl-L-homocysteine + dTDP-3-methyl-4-oxo-2,6-dideoxy-D-glucose  (cytosol)

6447. MNXR137487_c
   (S)-S-adenosyl-L-methionine + keto-meroacid-3-ACP <-> S-adenosyl-L-homocysteine + cis-cyclopropane-keto-meroacid-1-ACP  (cytosol)

6448. MNXR137488_c
   cis-37-C58oyl-ACP + (S)-S-adenosyl-L-methionine <-> S-adenosyl-L-homocysteine + cis-cyclopropane-methoxy-meroacid-1-ACP  (cytosol)

6449. MNXR137489_c
   (S)-S-adenosyl-L-methionine + 19-keto-cis-39-C59oyl-ACP <-> S-adenosyl-L-homocysteine + trans-cyclopropane-keto-meroacid-1-ACP  (cytosol)

6450. MNXR137490_c
   cis-37-C60oyl-ACP + (S)-S-adenosyl-L-methionine <-> S-adenosyl-L-homocysteine + trans-cyclopropane-methoxy-meroacid-1-ACP  (cytosol)

6451. MNXR137521_c
   (S)-S-adenosyl-L-methionine + 19-keto-cis-41-C57oyl-ACP <-> S-adenosyl-L-homocysteine + keto-meroacid-2-ACP  (cytosol)

6452. MNXR137522_c
   cis-41-C58oyl-ACP + (S)-S-adenosyl-L-methionine <-> S-adenosyl-L-homocysteine + methoxy-meroacyl-ACP-2  (cytosol)

6453. MNXR137523_c
   cis-19-cis-39-C56oyl-ACP + (S)-S-adenosyl-L-methionine + H2O <-> S-adenosyl-L-homocysteine + cis-39-C57oyl-ACP  (cytosol)

6454. MNXR137524_c
   cis-19-cis-41-C56oyl-ACP + (S)-S-adenosyl-L-methionine + H2O <-> S-adenosyl-L-homocysteine + cis-41-C57oyl-ACP  (cytosol)

6455. MNXR137527_c
   cis-19-cis-39-C58oyl-ACP + (S)-S-adenosyl-L-methionine + H2O <-> cis-39-C59oyl-ACP + S-adenosyl-L-homocysteine  (cytosol)

6456. MNXR137528_c
   NADH + 19-keto-cis-39-C59oyl-ACP <-> cis-39-C59oyl-ACP + NAD(+)  (cytosol)

6457. MNXR103635_c
   H(+) + NADH + 7-dehydrocholesterol + O2 <-> 27alpha-hydroxy-7-dehydrocholesterol + NAD(+) + H2O  (cytosol)

6458. MNXR103636_c
   H(+) + NADH + 8-Dehydrocholesterol + O2 <-> 27alpha-hydroxy-8-dehydrocholesterol + NAD(+) + H2O  (cytosol)

6459. MNXR103655_c
   2 H(+) + NADH + Spermic acid 1 <-> Spermine monoaldehyde + NAD(+) + H2O  (cytosol)

6460. MNXR103716_c
   NADH + O2 + Dihydroceramide <-> N-acylsphingosine + NAD(+) + 2 H2O  (cytosol)

6461. MNXR104450_c
   Sphingomyelin betaine + H2O <-> phosphocholine + N-acylsphingosine  (cytosol)

6462. MNXR107601_c
   H(+) + phosphocholine + glycerol <-> sn-glycerol 3-phosphocholine + H2O  (cytosol)

6463. MNXR101125_c
   (9Z)-octadecenoate + sn-glycerol 3-phosphocholine <-> Lysophosphatidylcholine (homo sapiens, C18:1) + H2O  (cytosol)

6464. MNXR102888_c
   (9Z)-octadecenoate + Lysophosphatidylcholine (homo sapiens, C18:1) <-> Phosphatidylcholine (homo sapiens, C18:1, C18:1) + H2O  (cytosol)

6465. MNXR103284_c
   Phosphatidylcholine (homo sapiens, C18:1, C18:1) + L-serine <-> Ps hs 18 1 18 1 + choline  (cytosol)

6466. MNXR103301_c
   Phosphatidylethanolamine (homo sapiens, C18:1, C18:1) + L-serine <-> Ps hs 18 1 18 1 + ethanolamine  (cytosol)

6467. MNXR103295_c
   Phosphatidylethanolamine (homo sapiens, C16:0, C18:2) + L-serine <-> Ps hs 16 0 18 2 + ethanolamine  (cytosol)

6468. MNXR103278_c
   Phosphatidylcholine (homo sapiens, C16:0, C18:2) + L-serine <-> Ps hs 16 0 18 2 + choline  (cytosol)

6469. MNXR103279_c
   Pchol hs 16 0 20 4 + L-serine <-> Ps hs 16 0 20 4 + choline  (cytosol)

6470. MNXR103296_c
   Pe hs 16 0 20 4 + L-serine <-> Ps hs 16 0 20 4 + ethanolamine  (cytosol)

6471. MNXR103297_c
   Pe hs 18 0 18 0 + L-serine <-> Ps hs 18 0 18 0 + ethanolamine  (cytosol)

6472. MNXR103280_c
   Pchol hs 18 0 18 0 + L-serine <-> Ps hs 18 0 18 0 + choline  (cytosol)

6473. MNXR103281_c
   Pchol hs 18 0 18 1 + L-serine <-> Ps hs 18 0 18 1 + choline  (cytosol)

6474. MNXR103298_c
   Pe hs 18 0 18 1 + L-serine <-> Ps hs 18 0 18 1 + ethanolamine  (cytosol)

6475. MNXR103299_c
   Pe hs 18 0 18 2 + L-serine <-> Ps hs 18 0 18 2 + ethanolamine  (cytosol)

6476. MNXR103282_c
   Pchol hs 18 0 18 2 + L-serine <-> Ps hs 18 0 18 2 + choline  (cytosol)

6477. MNXR103283_c
   Phosphatidylcholine (homo sapiens, C18:0, C20:4) cytosol + L-serine <-> Phosphatidylserine (homo sapiens, C18:0, C20:4) cytosol + choline  (cytosol)

6478. MNXR103300_c
   Phosphatidylethanolamine (homo sapiens, C18:0, C20:4) cytosol + L-serine <-> Phosphatidylserine (homo sapiens, C18:0, C20:4) cytosol + ethanolamine  (cytosol)

6479. MNXR103302_c
   Phosphatidylethanolamine (homo sapiens, C18:1, C18:2) + L-serine <-> Ps hs 18 1 18 2 + ethanolamine  (cytosol)

6480. MNXR103285_c
   Phosphatidylcholine (homo sapiens, C18:1, C18:2) + L-serine <-> Ps hs 18 1 18 2 + choline  (cytosol)

6481. MNXR103286_c
   Pchol hs 18 1 20 4 + L-serine <-> Ps hs 18 1 20 4 + choline  (cytosol)

6482. MNXR103303_c
   Pe hs 18 1 20 4 + L-serine <-> Ps hs 18 1 20 4 + ethanolamine  (cytosol)

6483. MNXR103304_c
   Pe hs 18 2 18 2 + L-serine <-> Ps hs 18 2 18 2 + ethanolamine  (cytosol)

6484. MNXR103287_c
   Pchol hs 18 2 18 2 + L-serine <-> Ps hs 18 2 18 2 + choline  (cytosol)

6485. MNXR103288_c
   Pchol hs 18 2 20 4 + L-serine <-> Ps hs 18 2 20 4 + choline  (cytosol)

6486. MNXR103305_c
   Pe hs 18 2 20 4 + L-serine <-> Ps hs 18 2 20 4 + ethanolamine  (cytosol)

6487. MNXR103306_c
   Pe hs 20 4 20 4 + L-serine <-> Ps hs 20 4 20 4 + ethanolamine  (cytosol)

6488. MNXR103289_c
   Pchol hs 20 4 20 4 + L-serine <-> Ps hs 20 4 20 4 + choline  (cytosol)

6489. MNXR106793_c
   betaine aldehyde + H2O2 <-> O2 + choline  (cytosol)

6490. MNXR106794_c
   Reduced acceptor + betaine aldehyde <-> Acceptor + choline  (cytosol)

6491. MNXR106691_c
   nitrite + Acceptor + H2O <-> Reduced acceptor + nitric acid  (cytosol)

6492. MNXR106720_c
   Reduced acceptor + adenosine 5'-phosphosulfate <-> sulfite + AMP + Acceptor  (cytosol)

6493. MNXR106721_c
   2 Reduced acceptor + sulfite + Protein dithiol <-> hydrogen sulfide + Protein disulfide + 2 Acceptor + 3 H2O  (cytosol)

6494. MNXR105387_c
   thiosulfate + H2O <-> 2 H(+) + hydrogen sulfide + sulfate  (cytosol)

6495. MNXR106739_c
   hydrogen sulfide + L-cysteate <-> sulfite + L-cysteine  (cytosol)

6496. MNXR107103_c
   NADH + 4-sulfobenzoate + O2 <-> 3,4-dihydroxybenzoate + sulfite + NAD(+)  (cytosol)

6497. MNXR107096_c
   3,4-dihydroxybenzoate + NADP(+) + H2O <-> H(+) + O2 + 3-hydroxybenzoate + NADPH  (cytosol)

6498. MNXR106987_c
   benzoate <-> 3-hydroxybenzoate  (cytosol)

6499. MNXR107599_c
   H(+) + NADH + O2 + 3-hydroxybenzoate <-> NAD(+) + 2,5-dihydroxybenzoate + H2O  (cytosol)

6500. MNXR105348_c
   2 H(+) + NADH + 2,5-dihydroxybenzoate <-> 2,5-dihydroxybenzaldehyde + NAD(+) + H2O  (cytosol)

6501. MNXR105349_c
   H(+) + H2O2 + 2,5-dihydroxybenzoate <-> 2,5-dihydroxybenzaldehyde + O2 + H2O  (cytosol)

6502. MNXR107561_c
   CO2 + 2,5-dihydroxybenzaldehyde + NADP(+) + H2O <-> homogentisate + O2 + NADPH  (cytosol)

6503. MNXR100628_c
   H(+) + 4-maleylacetoacetate <-> homogentisate + O2  (cytosol)

6504. MNXR107558_c
   H(+) + NADH + 3-hydroxyphenylacetate + O2 <-> homogentisate + NAD(+) + H2O  (cytosol)

6505. MNXR107560_c
   H(+) + 3-hydroxyphenylacetate + O2 + NADPH <-> homogentisate + NADP(+) + H2O  (cytosol)

6506. MNXR107562_c
   CO2 + 2,5-dihydroxybenzaldehyde + H2O <-> H(+) + homogentisate + O2  (cytosol)

6507. MNXR109597_c
   H(+) + NADH + (2-hydroxyphenyl)acetate + O2 <-> homogentisate + NAD(+) + H2O  (cytosol)

6508. MNXR112278_c
   diphosphate + CO2 + 2-methyl-6-all-trans-nonaprenylbenzene-1,4-diol <-> H(+) + homogentisate + all-trans-nonaprenyl diphosphate  (cytosol)

6509. MNXR114027_c
   diphosphate + CO2 + 6-geranylgeranyl-2-methylbenzene-1,4-diol <-> H(+) + homogentisate + (2E,6E,10E)-geranylgeranyl diphosphate  (cytosol)

6510. MNXR139118_c
   H(+) + NADH + 4-hydroxyphenylacetate + O2 <-> homogentisate + NAD(+) + H2O  (cytosol)

6511. MNXR139119_c
   H(+) + 4-hydroxyphenylacetate + O2 + NADPH <-> homogentisate + NADP(+) + H2O  (cytosol)

6512. MNXR139905_c
   NAD(P)+ + homogentisate + H2O <-> NAD(P)H + 4-hydroxyphenylacetate + O2  (cytosol)

6513. MNXR117383_c
   NAD(P)+ + L-rhamnofuranose <-> NAD(P)H + L-rhamnono-1,4-lactone  (cytosol)

6514. MNXR117479_c
   NAD(P)+ + plastoquinol-9 <-> NAD(P)H + plastoquinone-9  (cytosol)

6515. MNXR117531_c
   NAD(P)+ + (E)-coniferaldehyde + H2O <-> NAD(P)H + (E)-ferulate  (cytosol)

6516. MNXR117561_c
   NAD(P)+ + 4a,5-dihydroriboflavin <-> NAD(P)H + riboflavin  (cytosol)

6517. MNXR117566_c
   NAD(P)+ + a 5,6-dihydrouracil16 in tRNA <-> NAD(P)H + a uracil16 in tRNA  (cytosol)

6518. MNXR117567_c
   NAD(P)+ + a 5,6-dihydrouracil17 in tRNA <-> NAD(P)H + a uracil17 in tRNA  (cytosol)

6519. MNXR117568_c
   NAD(P)+ + a 5,6-dihydrouracil20 in tRNA <-> NAD(P)H + a uracil20 in tRNA  (cytosol)

6520. MNXR117569_c
   NAD(P)+ + a 5,6-dihydrouracil47 in tRNA <-> NAD(P)H + a uracil47 in tRNA  (cytosol)

6521. MNXR117583_c
   NAD(P)+ + a 5,6-dihydrouracil20a in tRNA <-> NAD(P)H + a uracil20a in tRNA  (cytosol)

6522. MNXR117584_c
   NAD(P)+ + a 5,6-dihydrouracil20b in tRNA <-> NAD(P)H + a uracil20b in tRNA  (cytosol)

6523. MNXR117637_c
   hexanoyl-CoA + NAD(P)H <-> NAD(P)+ + CoA + hexanal  (cytosol)

6524. MNXR117649_c
   NAD(P)+ + 4-hydroxybutyraldehyde + CoA <-> NAD(P)H + 4-hydroxybutanoyl-CoA  (cytosol)

6525. MNXR117650_c
   NAD(P)+ + butane-1,4-diol <-> NAD(P)H + 4-hydroxybutyraldehyde  (cytosol)

6526. MNXR117742_c
   1-hydroxy-2-naphthoate + NAD(P)H + O2 <-> CO2 + NAD(P)+ + naphthalene-1,2-diol + H2O  (cytosol)

6527. MNXR117771_c
   NAD(P)+ + 4-(L-alanin-3-yl)-2-hydroxy-cis,cis-muconate 6-semialdehyde <-> NAD(P)H + Stizolobate  (cytosol)

6528. MNXR117820_c
   NAD(P)+ + (-)-endo-fenchol <-> NAD(P)H + (1R,4S)-fenchone  (cytosol)

6529. MNXR117821_c
   NAD(P)+ + (+)-thujan-3-ol <-> NAD(P)H + (+)-thujan-3-one  (cytosol)

6530. MNXR117840_c
   NAD(P)+ + (3R)-hydroxy-(11Z,14Z,17Z)-eicosatrienoyl-CoA <-> NAD(P)H + (11Z,14Z,17Z)-3-oxoeicosatrienoyl-CoA  (cytosol)

6531. MNXR117890_c
   NAD(P)+ + 3,3'-bipyridine-2,2',5,5',6,6'-hexol <-> NAD(P)H + (E)-2,2',5,5'-tetrahydroxy-6H,6'H-(3,3'-bipyridinylidene)-6,6'-dione  (cytosol)

6532. MNXR117906_c
   NAD(P)+ + furfuryl alcohol <-> NAD(P)H + furfural  (cytosol)

6533. MNXR117908_c
   NAD(P)+ + CDP-D-arabinitol <-> NAD(P)H + CDP-D-xylulose  (cytosol)

6534. MNXR117909_c
   NAD(P)+ + formaldehyde + 1,7-dimethylxanthine + H2O <-> NAD(P)H + caffeine + O2  (cytosol)

6535. MNXR117910_c
   NAD(P)+ + 3-methylxanthine + formaldehyde + H2O <-> NAD(P)H + theophylline + O2  (cytosol)

6536. MNXR117911_c
   NAD(P)+ + xanthine + formaldehyde + H2O <-> NAD(P)H + 3-methylxanthine + O2  (cytosol)

6537. MNXR117912_c
   1-methyl-7H-xanthine + NAD(P)+ + formaldehyde + H2O <-> NAD(P)H + theophylline + O2  (cytosol)

6538. MNXR117913_c
   1-methyl-7H-xanthine + NAD(P)H + O2 <-> NAD(P)+ + xanthine + formaldehyde + H2O  (cytosol)

6539. MNXR117917_c
   NAD(P)+ + 2-deoxy-scyllo-inosamine <-> NAD(P)H + 3-amino-2,3-dideoxy-scyllo-inosose  (cytosol)

6540. MNXR117933_c
   2 (2E,6E)-farnesyl diphosphate + NAD(P)H <-> 2 diphosphate + squalene + NAD(P)+  (cytosol)

6541. MNXR107790_c
   Reduced acceptor + squalene + O2 <-> (S)-2,3-epoxysqualene + Acceptor + H2O  (cytosol)

6542. MNXR108015_c
   Triterpenoid <-> (S)-2,3-epoxysqualene  (cytosol)

6543. MNXR110271_c
   lupeol <-> (S)-2,3-epoxysqualene  (cytosol)

6544. MNXR110276_c
   alpha-amyrin <-> (S)-2,3-epoxysqualene  (cytosol)

6545. MNXR111922_c
   (S)-2,3-epoxysqualene <-> Euphol  (cytosol)

6546. MNXR111923_c
   azadirachtin A <-> Euphol  (cytosol)

6547. MNXR112899_c
   (S)-2,3-epoxysqualene <-> taraxerol  (cytosol)

6548. MNXR113101_c
   cucurbitadienol <-> (S)-2,3-epoxysqualene  (cytosol)

6549. MNXR113113_c
   arabidiol <-> (S)-2,3-epoxysqualene + H2O  (cytosol)

6550. MNXR113114_c
   dammarenediol-II <-> (S)-2,3-epoxysqualene + H2O  (cytosol)

6551. MNXR113122_c
   germanicol <-> (S)-2,3-epoxysqualene  (cytosol)

6552. MNXR113123_c
   (S)-2,3-epoxysqualene <-> isomultiflorenol  (cytosol)

6553. MNXR113125_c
   (S)-2,3-epoxysqualene <-> camelliol C  (cytosol)

6554. MNXR113153_c
   lupan-3beta,20-diol <-> (S)-2,3-epoxysqualene + H2O  (cytosol)

6555. MNXR113303_c
   shionone <-> (S)-2,3-epoxysqualene  (cytosol)

6556. MNXR113304_c
   (S)-2,3-epoxysqualene <-> parkeol  (cytosol)

6557. MNXR113305_c
   achilleol B <-> (S)-2,3-epoxysqualene  (cytosol)

6558. MNXR113306_c
   glutinol <-> (S)-2,3-epoxysqualene  (cytosol)

6559. MNXR113307_c
   friedelin <-> (S)-2,3-epoxysqualene  (cytosol)

6560. MNXR113309_c
   alpha-seco-amyrin <-> (S)-2,3-epoxysqualene  (cytosol)

6561. MNXR113310_c
   marneral <-> (S)-2,3-epoxysqualene  (cytosol)

6562. MNXR113311_c
   beta-seco-amyrin <-> (S)-2,3-epoxysqualene  (cytosol)

6563. MNXR113312_c
   delta-amyrin <-> (S)-2,3-epoxysqualene  (cytosol)

6564. MNXR113313_c
   tirucalladienol <-> (S)-2,3-epoxysqualene  (cytosol)

6565. MNXR113314_c
   baruol <-> (S)-2,3-epoxysqualene  (cytosol)

6566. MNXR117344_c
   multiflorenol <-> (S)-2,3-epoxysqualene  (cytosol)

6567. MNXR118663_c
   Isoarborinol <-> (S)-2,3-epoxysqualene  (cytosol)

6568. MNXR123815_c
   bauerenol <-> (S)-2,3-epoxysqualene  (cytosol)

6569. MNXR123887_c
   squalene + a reduced flavin + O2 <-> (S)-2,3-epoxysqualene + an oxidized flavin + H2O  (cytosol)

6570. MNXR145451_c
   (S)-2,3-epoxysqualene <-> lanosterol  (cytosol)

6571. MNXR108343_c
   H(+) + lanosterol + NADPH <-> 24,25-dihydrolanosterol + NADP(+)  (cytosol)

6572. MNXR109035_c
   24,25-dihydrolanosterol + NADPH <-> NADP(+) + 4alpha-methylcholest-8-en-3beta-ol  (cytosol)

6573. MNXR106817_c
   D-ribose + NADP(+) + H2O <-> 2 H(+) + D-ribonate + NADPH  (cytosol)

6574. MNXR116255_c
   2 H(+) + D-ribonate + NADPH <-> NADP(+) + aldehydo-D-ribose + H2O  (cytosol)

6575. MNXR106838_c
   H(+) + O2 + NADPH + methane <-> NADP(+) + methanol + H2O  (cytosol)

6576. MNXR106890_c
   an L-alpha-amino acid + O2 + NADPH <-> NADP(+) + N-Hydroxy-amino acid + H2O  (cytosol)

6577. MNXR106908_c
   CO2 + hydroquinone + NADP(+) + H2O <-> 2 H(+) + 4-hydroxybenzoate + O2 + NADPH  (cytosol)

6578. MNXR106907_c
   2 H(+) + NADH + 4-hydroxybenzoate + O2 <-> CO2 + hydroquinone + NAD(+) + H2O  (cytosol)

6579. MNXR107465_c
   2 hydroquinone + O2 <-> 2 1,4-benzoquinone + 2 H2O  (cytosol)

6580. MNXR109419_c
   H(+) + NADPH + 1,4-benzoquinone <-> hydroquinone + NADP(+)  (cytosol)

6581. MNXR107540_c
   CO2 + hydroquinone <-> H(+) + 2,5-dihydroxybenzoate  (cytosol)

6582. MNXR107646_c
   H(+) + 3-maleylpyruvate <-> O2 + 2,5-dihydroxybenzoate  (cytosol)

6583. MNXR111279_c
   sulfate + 2,5-dihydroxybenzoate <-> O2 + 5-sulfosalicylic acid  (cytosol)

6584. MNXR135622_c
   2 sulfite + 2 2,5-dihydroxybenzoate <-> O2 + 2 5-sulfosalicylic acid  (cytosol)

6585. MNXR150043_c
   pyruvate + 5-sulfosalicylic acid <-> (Z)-4-(2-hydroxy-5-sulfonatophenyl)-2-oxobut-3-enoate + 2 H2O  (cytosol)

6586. MNXR111277_c
   2 H(+) + (Z)-4-(2-hydroxy-5-sulfonatophenyl)-2-oxobut-3-enoate <-> 1,2-Dihydroxynaphthalene-6-sulfonate + O2  (cytosol)

6587. MNXR143615_c
   1,2-Dihydroxynaphthalene-6-sulfonate + sulfite <-> naphthalene-1,6-disulfonate(2-) + O2  (cytosol)

6588. MNXR143616_c
   1,2-Dihydroxynaphthalene-6-sulfonate + sulfite <-> naphthalene-2,6-disulfonate(2-) + O2  (cytosol)

6589. MNXR144763_c
   AH2 + naphthalene-2,6-disulfonate(2-) + O2 <-> 1,2-Dihydroxynaphthalene-6-sulfonate + A + sulfite  (cytosol)

6590. MNXR135037_c
   AH2 + 2 NO <-> A + nitrous oxide + H2O  (cytosol)

6591. MNXR135039_c
   3 AH2 + 3 O2 + Heme <-> 3 A + biliverdin IXalpha + carbon monoxide(1+) + Fe(2+) + 3 H2O  (cytosol)

6592. MNXR135043_c
   AH2 + acetate <-> A + acetaldehyde + H2O  (cytosol)

6593. MNXR135050_c
   AH2 + Dehydroacyl-CoA <-> A + Acyl-CoA  (cytosol)

6594. MNXR135062_c
   AH2 + Carboxylic acid <-> an aldehyde + A + H2O  (cytosol)

6595. MNXR112788_c
   cyanide + an aldehyde <-> (S)-Hydroxynitrile  (cytosol)

6596. MNXR112903_c
   an aldehyde + 2 Reduced azurin <-> Primary alcohol + 2 Oxidized azurin  (cytosol)

6597. MNXR146992_c
   NADH + an aldehyde <-> Primary alcohol + NAD(+)  (cytosol)

6598. MNXR146999_c
   an aldehyde + NADPH <-> NADP(+) + Primary alcohol  (cytosol)

6599. MNXR106982_c
   2 H(+) + benzoate + NADPH <-> benzaldehyde + NADP(+) + H2O  (cytosol)

6600. MNXR106344_c
   benzoin <-> 2 benzaldehyde  (cytosol)

6601. MNXR107022_c
   H(+) + benzaldehyde + NADPH <-> NADP(+) + benzyl alcohol  (cytosol)

6602. MNXR107025_c
   benzaldehyde + H2O2 <-> benzyl alcohol + O2  (cytosol)

6603. MNXR107573_c
   CO2 + glycine + benzyl alcohol <-> H(+) + N-benzyloxycarbonylglycine + H2O  (cytosol)

6604. MNXR132308_c
   Benzyloxycarbonyl-Gly-Leu-Ala + H2O <-> H(+) + N-benzyloxycarbonylglycine + L-Leucyl-L-alanine  (cytosol)

6605. MNXR132383_c
   compound 0287983 + N-benzyloxycarbonylglycine <-> Benzyloxycarbonyl-Gly-Leu-NH2 + H2O  (cytosol)

6606. MNXR132384_c
   Benzyloxycarbonyl-Gly-Leu-Gly + H2O <-> N-benzyloxycarbonylglycine + Leu-Gly  (cytosol)

6607. MNXR132385_c
   Benzyloxycarbonyl-Gly-Leu-D-Ala + H2O <-> Leu-D-Ala + N-benzyloxycarbonylglycine  (cytosol)

6608. MNXR132386_c
   Benzyloxycarbonyl-Gly-Leu-Leu + H2O <-> N-benzyloxycarbonylglycine + Leucyl-leucine  (cytosol)

6609. MNXR132387_c
   Benzyloxycarbonyl-Gly-Leu-Phe + H2O <-> N-benzyloxycarbonylglycine + Leu-Phe  (cytosol)

6610. MNXR132388_c
   Benzyloxycarbonyl-Gly-Leu-Gly-Gly + H2O <-> N-benzyloxycarbonylglycine + Leu-Gly-Gly  (cytosol)

6611. MNXR132389_c
   Benzyloxycarbonyl-Gly-Leu-Gly-Ala + H2O <-> Leu-Gly-Ala + N-benzyloxycarbonylglycine  (cytosol)

6612. MNXR132390_c
   Benzyloxycarbonyl-Gly-Leu-Gly-D-Ala + H2O <-> Leu-Gly-D-Ala + N-benzyloxycarbonylglycine  (cytosol)

6613. MNXR132391_c
   Benzyloxycarbonyl-Gly-Leu-Gly-Phe + H2O <-> Leu-Gly-Phe + N-benzyloxycarbonylglycine  (cytosol)

6614. MNXR132399_c
   Benzyloxycarbonyl-Gly-Ser-NH2 + H2O <-> N-benzyloxycarbonylglycine + serinamide  (cytosol)

6615. MNXR132400_c
   Benzyloxycarbonyl-Gly-Ala-NH2 + H2O <-> N-benzyloxycarbonylglycine + L-alaninamide  (cytosol)

6616. MNXR132401_c
   Benzyloxycarbonyl-Gly-Val-NH2 + H2O <-> N-benzyloxycarbonylglycine + Valinamide  (cytosol)

6617. MNXR132402_c
   Benzyloxycarbonyl-Gly-Ile-NH2 + H2O <-> N-benzyloxycarbonylglycine + Isoleucinamide  (cytosol)

6618. MNXR132403_c
   Benzyloxycarbonyl-Gly-Phe-NH2 + H2O <-> N-benzyloxycarbonylglycine + L-phenylalanine amide  (cytosol)

6619. MNXR132404_c
   Benzyloxycarbonyl-Gly-Tyr-NH2 + H2O <-> N-benzyloxycarbonylglycine + Tyrosinamide  (cytosol)

6620. MNXR129461_c
   Phenylalaninoylhydroxamic acid + NH4(+) <-> L-phenylalanine amide + hydroxylamine  (cytosol)

6621. MNXR129477_c
   L-Phenylalaninoylhydroxamic acid + NH4(+) <-> L-phenylalanine amide + hydroxylamine  (cytosol)

6622. MNXR106689_c
   H(+) + nitrite + H2O <-> hydroxylamine + O2  (cytosol)

6623. MNXR112939_c
   Reduced acceptor + NH4(+) + O2 <-> hydroxylamine + Acceptor + H2O  (cytosol)

6624. MNXR115701_c
   a reduced unknown two electron carrier + NH4(+) + O2 <-> hydroxylamine + Acceptor + H2O  (cytosol)

6625. MNXR115971_c
   a reduced unknown two electron carrier + hydroxylamine <-> NH4(+) + Acceptor + H2O  (cytosol)

6626. MNXR106534_c
   H(+) + NADH + NH4(+) + Delta(1)-piperideine-2-carboxylate <-> L-lysine + NAD(+)  (cytosol)

6627. MNXR106539_c
   acetyl-CoA + L-lysine <-> H(+) + N(6)-acetyl-L-lysine + CoA  (cytosol)

6628. MNXR106541_c
   L-lysine + acetate <-> N(6)-acetyl-L-lysine + H2O  (cytosol)

6629. MNXR107092_c
   L-lysine + acetyl phosphate <-> H(+) + N(6)-acetyl-L-lysine + phosphate  (cytosol)

6630. MNXR174509_c
   N(6)-acetyl-L-lysine + Deacetylated-histones <-> Acetylated-histones  (cytosol)

6631. MNXR175509_c
   acetyl-CoA + Histones <-> Acetylated-histones + CoA  (cytosol)

6632. MNXR106543_c
   L-lysine <-> L-2-aminohexano-6-lactam + H2O  (cytosol)

6633. MNXR109091_c
   L-2-aminohexano-6-lactam <-> D-2-aminohexano-6-lactam  (cytosol)

6634. MNXR106605_c
   L-lysine + H2O2 + formaldehyde <-> O2 + N(6)-methyl-L-lysine + H2O  (cytosol)

6635. MNXR106744_c
   beta-alanyl-L-lysine + H2O <-> L-lysine + beta-alanine  (cytosol)

6636. MNXR107945_c
   L-lysine + ATP + (indol-3-yl)acetate <-> H(+) + ADP + N(6)-[(indole-3-yl)acetyl]-L-lysine + phosphate  (cytosol)

6637. MNXR111245_c
   L-lysine + ATP + a tRNAPyl <-> diphosphate + AMP + L-Lysyl-tRNA(Pyl)  (cytosol)

6638. MNXR111704_c
   D-glucose 6-phosphate + L-lysine <-> N(6)-(6-phospho-D-fructosyl)-L-lysine + H2O  (cytosol)

6639. MNXR111703_c
   N(6)-(D-fructosyl)-L-lysine + ATP <-> H(+) + N(6)-(6-phospho-D-fructosyl)-L-lysine + ADP  (cytosol)

6640. MNXR123421_c
   beta-D-glucose 6-phosphate + L-lysine <-> N(6)-(6-phospho-D-fructosyl)-L-lysine + H2O  (cytosol)

6641. MNXR173551_c
   alpha-D-glucose 6-phosphate + L-lysine <-> N(6)-(6-phospho-D-fructosyl)-L-lysine + H2O  (cytosol)

6642. MNXR173552_c
   alpha-D-glucose 6-phosphate + D-lysine <-> N(6)-(6-phospho-D-fructosyl)-L-lysine + H2O  (cytosol)

6643. MNXR173553_c
   beta-D-glucose 6-phosphate + D-lysine <-> N(6)-(6-phospho-D-fructosyl)-L-lysine + H2O  (cytosol)

6644. MNXR113012_c
   L-lysine + [tRNA(Ile2)]-cytidine34 + ATP <-> diphosphate + AMP + [tRNA(Ile2)]-lysidine34 + H2O  (cytosol)

6645. MNXR113183_c
   alpha-Aminoadipate carrier protein LysW + L-lysine <-> C-terminal-gamma-L-glutamyl-L-lysine group + H2O  (cytosol)

6646. MNXR113182_c
   C-terminal-gamma-L-glutamyl-L-2-aminoadipate semialdehyde group + L-glutamate <-> C-terminal-gamma-L-glutamyl-L-lysine group + 2-oxoglutarate  (cytosol)

6647. MNXR121793_c
   L-lysine + L-glutamo group <-> C-terminal-gamma-L-glutamyl-L-lysine group + H2O  (cytosol)

6648. MNXR107965_c
   (2R,3R)-dihydrokaempferol + 2-oxoglutarate + O2 <-> H(+) + CO2 + kaempferol + succinate + H2O  (cytosol)

6649. MNXR123449_c
   H(+) + UDP + kaempferol 3-O-alpha-L-rhamnoside <-> UDP-beta-L-rhamnose + kaempferol  (cytosol)

6650. MNXR115108_c
   UDP + a flavonol 3-O-[alpha-L-rhamnosyl-(1->6)-beta-D-glucoside] <-> UDP-beta-L-rhamnose + a flavonol-3-O-beta-D-glucoside  (cytosol)

6651. MNXR117486_c
   H(+) + UDP + soyasaponin I <-> UDP-beta-L-rhamnose + soyasaponin III  (cytosol)

6652. MNXR118395_c
   H(+) + UDP + eupatolin <-> UDP-beta-L-rhamnose + eupatolitin  (cytosol)

6653. MNXR118427_c
   H(+) + UDP + kaempferide 3-O-beta-D-glucopyranosyl -(1->2)-O-alpha-L-rhamnoside <-> UDP-beta-L-rhamnose + kaempferide 3-O-glucoside  (cytosol)

6654. MNXR118477_c
   H(+) + UDP + kaempferol 3-O-gentiobioside-7-O-rhamnoside <-> UDP-beta-L-rhamnose + kaempferol 3-beta-gentiobioside  (cytosol)

6655. MNXR118478_c
   H(+) + UDP + kaempferol 3-O-beta-D-glucosyl-(1->2)-beta-D-glucoside-7-O-alpha-L-rhamnoside <-> UDP-beta-L-rhamnose + kaempferol 3-O-beta-D-glucosyl-(1->2)-beta-D-glucoside  (cytosol)

6656. MNXR118480_c
   H(+) + UDP + quercetin 3-O-gentiobioside-7-O-rhamnoside <-> UDP-beta-L-rhamnose + quercetin-3-gentiobioside  (cytosol)

6657. MNXR122013_c
   H(+) + UDP + narirutin <-> UDP-beta-L-rhamnose + (2S)-naringenin 7-O-beta-D-glucoside  (cytosol)

6658. MNXR122020_c
   H(+) + UDP + (2S)-hesperidin <-> UDP-beta-L-rhamnose + (2S)-hesperetin 7-O-beta-D-glucoside  (cytosol)

6659. MNXR122022_c
   H(+) + UDP + neohesperidin <-> UDP-beta-L-rhamnose + (2S)-hesperetin 7-O-beta-D-glucoside  (cytosol)

6660. MNXR122209_c
   H(+) + UDP + quercetin 3-O-rhamnoside <-> UDP-beta-L-rhamnose + quercetin  (cytosol)

6661. MNXR122533_c
   2 H(+) + UDP + alpha-Chaconine <-> UDP-beta-L-rhamnose + beta-chaconine  (cytosol)

6662. MNXR122945_c
   H(+) + UDP + vitexin 2''-O-beta-L-rhamnoside <-> UDP-beta-L-rhamnose + vitexin  (cytosol)

6663. MNXR122949_c
   H(+) + UDP + isovitexin-7-O-glucosyl-2''O-rhamnoside <-> UDP-beta-L-rhamnose + 7-O-(beta-D-glucosyl)isovitexin  (cytosol)

6664. MNXR122950_c
   H(+) + UDP + isovitexin 2''-O-rhamnoside <-> UDP-beta-L-rhamnose + isovitexin  (cytosol)

6665. MNXR123447_c
   H(+) + UDP + kaempferol 3-O-beta-D-glucopyranosyl-7-O-alpha-L-rhamnopyranoside <-> UDP-beta-L-rhamnose + kaempferol 3-O-beta-D-glucoside  (cytosol)

6666. MNXR123450_c
   UDP + kaempferol 3,7-di-O-alpha-L-rhamnoside <-> UDP-beta-L-rhamnose + kaempferol 3-O-alpha-L-rhamnoside  (cytosol)

6667. MNXR123814_c
   H(+) + UDP + quercetin-3,7-O-dirhamnoside <-> UDP-beta-L-rhamnose + quercetin 3-O-rhamnoside  (cytosol)

6668. MNXR140380_c
   UDP + quercetin 3-O-glucosyl-(1->2)-glucoside-7-O-rhamnoside <-> UDP-beta-L-rhamnose + quercetin 3-O-beta-D-glucosyl-(1->2)-beta-D-glucoside  (cytosol)

6669. MNXR143685_c
   H(+) + UDP + quercitrin <-> UDP-beta-L-rhamnose + quercetin  (cytosol)

6670. MNXR144033_c
   UDP-beta-L-rhamnose + NADP(+) + H2O <-> H(+) + UDP-alpha-D-glucose + NADPH  (cytosol)

6671. MNXR143717_c
   H(+) + UDP + 7-deoxyloganin <-> UDP-alpha-D-glucose + 7-deoxyloganetin  (cytosol)

6672. MNXR143720_c
   H(+) + UDP + beta-D-gentiobiosyl crocetin <-> UDP-alpha-D-glucose + beta-D-glucosyl crocetin  (cytosol)

6673. MNXR143721_c
   H(+) + UDP + beta-D-gentiobiosyl beta-D-glucosyl crocetin <-> UDP-alpha-D-glucose + bis(beta-D-glucosyl) crocetin  (cytosol)

6674. MNXR143722_c
   H(+) + UDP + bis(beta-D-gentiobiosyl) crocetin <-> UDP-alpha-D-glucose + beta-D-gentiobiosyl beta-D-glucosyl crocetin  (cytosol)

6675. MNXR143726_c
   H(+) + UDP + validamycin A <-> UDP-alpha-D-glucose + validoxylamine A  (cytosol)

6676. MNXR143727_c
   H(+) + UDP + kanamycin D <-> UDP-alpha-D-glucose + 2'-deamino-2'-hydroxyneamine  (cytosol)

6677. MNXR143728_c
   H(+) + UDP + 3''-deamino-3''-hydroxykanamycin B <-> UDP-alpha-D-glucose + neamine  (cytosol)

6678. MNXR143729_c
   H(+) + UDP + alpha,alpha-trehalose <-> UDP-alpha-D-glucose + D-glucose  (cytosol)

6679. MNXR143737_c
   UDP + an anthocyanidin-3-O-beta-D-glucoside <-> UDP-alpha-D-glucose + an anthocyanidin with a 3-hydroxy group  (cytosol)

6680. MNXR143741_c
   H(+) + UDP + taxiphyllin <-> UDP-alpha-D-glucose + (R)-4-hydroxymandelonitrile  (cytosol)

6681. MNXR143742_c
   UDP + glucosyloxyanthraquinone <-> UDP-alpha-D-glucose + hydroxyanthraquinones  (cytosol)

6682. MNXR143744_c
   UDP + a flavonol-7-O-beta-D-glucosides <-> UDP-alpha-D-glucose + a flavonol  (cytosol)

6683. MNXR143745_c
   UDP + a flavonol 3-O beta-D-glucosyl-(1->2)-beta-D-glucoside <-> UDP-alpha-D-glucose + a flavonol-3-O-beta-D-glucoside  (cytosol)

6684. MNXR143746_c
   UDP + alpha-glucosyl-hydroxymethylcytosine in DNA <-> UDP-alpha-D-glucose + 5-hydroxymethylcytosine in DNA  (cytosol)

6685. MNXR143747_c
   UDP + beta-glucosyl-hydroxymethylcytosine in DNA <-> UDP-alpha-D-glucose + 5-hydroxymethylcytosine in DNA  (cytosol)

6686. MNXR143748_c
   UDP + beta-D-glucosyl-beta-D-glucosyl-hydroxymethylcytosine in DNA <-> UDP-alpha-D-glucose + beta-glucosyl-hydroxymethylcytosine in DNA  (cytosol)

6687. MNXR143750_c
   UDP + beta-D-Glc-PP-Und <-> UDP-alpha-D-glucose + di-trans,octa-cis-undecaprenyl phosphate  (cytosol)

6688. MNXR143752_c
   UDP-alpha-D-glucose + a beta-D-mannosyl-[glycoprotein] <-> UMP + a 6-(D-glucose-1-phospho)-D-mannosyl-[glycoprotein]  (cytosol)